One subsystem of EMBL GEMs Syntrophus gentianae DSM 8423, a genome-scale metabolic model of Syntrophus gentianae DSM 8423: 5 reactions and 3 genes.
The model file names no subsystems; reactions are grouped by the subsystem or pathway that their identifiers have in BiGG, VMH, KEGG or MetaCyc, so a group may be only a fragment of its pathway.

1. Lysine oxygenase, EC 1.13.12.2
   L-Lysine + O2 => CO2 + H+ + H2O + 5-Aminopentanamide  (cytosol)

2. APENTAMAH, EC 3.5.1.30
   H2O + 5-Aminopentanamide => 5-Aminopentanoate + Ammonia  (cytosol)
   Genes: WP_093884091.1

3. 5-aminopentanoate:2-oxoglutarate aminotransferase, EC 2.6.1.48
   2-Oxoglutarate + 5-Aminopentanoate <=> L-Glutamate + 5-Oxopentanoate  (cytosol)

4. Glutarate-semialdehyde:NAD+ oxidoreductase, EC 1.2.1.20
   H2O + NAD+ + 5-Oxopentanoate => 2 H+ + NADH + Glutarate  (cytosol)
   Genes: WP_093883612.1

5. Glutaryl-CoA synthetase, EC 6.2.1.6
   ATP + CoA + Glutarate => ADP + Phosphate + Glutaryl-CoA  (cytosol)
   Genes: WP_093882614.1

Subsystem: Lysine metabolism